Biotin metabolism in Haemophilus influenzae 2019
Subsystem of 1232659.5 (emmamglass/PATHGENN), a genome-scale metabolic model of Haemophilus influenzae 2019. It holds 7 reactions and 9 genes.
The model file names no subsystems; reactions are grouped by the subsystem or pathway that their identifiers have in BiGG, VMH, KEGG or MetaCyc, so a group may be only a fragment of its pathway.
Gene identifiers with a prefix, such as hic:NTHIC486_00772, appear to be sequence matches in KEGG and can belong to other species.

1. Biotin:CoA ligase (AMP-forming) (rxn00792_c), EC 6.2.1.11, 6.3.4.10, 6.3.4.11
   BIOT + ATP -> Biotinyl-5-AMP + PPi  (cytosol)
   Genes: hic:NTHIC486_00772

2. Biotinyl-5'-AMP:apo-[carboxylase] ligase (AMP-forming) (rxn06864_c), EC 6.3.4.10, 6.3.4.11, 6.3.4.15
   Apo-[carboxylase] + Biotinyl-5-AMP <-> Holo-[carboxylase] + AMP + 2 H+  (cytosol)
   Genes: hic:NTHIC486_00772

3. Pimelyl-[Acyl-Carrier Protein] Methyl Ester Hydrolase (rxn16573_c), EC 3.1.1.85
   O-[S-(6-methoxycarbonylhexanoyl)pantetheine-4'-phosphoryl]-L-serine(1-) residue + H2O <-> 7-Hydroxy-7-oxoheptanoyl-[acyl-carrier protein] + Methanol  (cytosol)
   Genes: hif:HIBPF_08960

4. S-Adenosyl-L-Methionine:Malonyl-Coa O-Methyltransferase (rxn16385_c), EC 2.1.1.197
   S-Adenosyl-L-methionine + Malonyl-CoA <-> Malonyl-CoA methyl ester + S-Adenosyl-homocysteine  (cytosol)
   Genes: hia:H733_1141 or xtn:FD63_09970

5. 6-Carboxyhexanoyl-Coa:L-Alanine C-Carboxyhexanoyltransferase (Decarboxylating) (rxn02297_c), EC 2.3.1.47
   Pimeloyl-CoA + L-Alanine + H+ <-> 8-Amino-7-oxononanoate + CoA + CO2  (cytosol)
   Genes: hil:HICON_16250

6. 7,8-diaminonanoate transaminase (rxn27779_c), EC 2.6.1.62
   8-Amino-7-oxononanoate + S-Adenosyl-L-methionine <-> S-Adenosyl-4-methylthio-2-oxobutanoate + 7-8-Diaminononanoate  (cytosol)
   Genes: hil:HICON_16240

7. 7,8-Diaminononanoate:carbon-dioxide cyclo-ligase (rxn27785_c), EC 6.3.3.3
   7-8-Diaminononanoate + ATP + CO2 -> Dethiobiotin + ADP + Phosphate + 3 H+  (cytosol)
   Genes: hic:NTHIC486_01263 or sgl:SG1466 or hia:H733_1140